One subsystem of AGORA2 Blautia torques ERR1022325, a genome-scale metabolic model of Blautia torques ERR1022325, version 2.01: 19 reactions and 20 genes.

1. 1,4-beta-D-Glucan glucohydrolase, EC 3.2.1.21
   cellobiose + H2O → 2 D-glucose  (cytosol)
   Genes: ERR1022325.contigs.RAST.CDS.2426 or ERR1022325.contigs.RAST.CDS.207 or ERR1022325.contigs.RAST.CDS.2384 or ERR1022325.contigs.RAST.CDS.781 or ERR1022325.contigs.RAST.CDS.784 or ERR1022325.contigs.RAST.CDS.204

2. beta-glucosidase (methyl-alpha-D-glucoside), EC 3.2.1.21
   H2O + alpha-Methyl-D-glucoside ⇌ D-glucose + methanol  (cytosol)
   Genes: ERR1022325.contigs.RAST.CDS.781 or ERR1022325.contigs.RAST.CDS.2384 or ERR1022325.contigs.RAST.CDS.204 or ERR1022325.contigs.RAST.CDS.784 or ERR1022325.contigs.RAST.CDS.2426 or ERR1022325.contigs.RAST.CDS.207

3. beta-glucosidase, EC 3.2.1.21
   H2O + beta-Methylglucoside ⇌ D-glucose + methanol  (cytosol)
   Genes: ERR1022325.contigs.RAST.CDS.204 or ERR1022325.contigs.RAST.CDS.784 or ERR1022325.contigs.RAST.CDS.2384 or ERR1022325.contigs.RAST.CDS.781 or ERR1022325.contigs.RAST.CDS.207 or ERR1022325.contigs.RAST.CDS.2426

4. Maltodextrin glucosidase (dextrin), EC 3.2.1.20
   Dextrin + 5 H2O → 6 D-glucose  (cytosol)
   Genes: ERR1022325.contigs.RAST.CDS.2100

5. beta-fructofuranosidase, EC 3.2.1.26
   H2O + Sucrose 6-phosphate → D-Fructose + D-Glucose 6-phosphate  (cytosol)
   Genes: ERR1022325.contigs.RAST.CDS.1792 or ERR1022325.contigs.RAST.CDS.2590 or ERR1022325.contigs.RAST.CDS.2591 or ERR1022325.contigs.RAST.CDS.699 or ERR1022325.contigs.RAST.CDS.109 or ERR1022325.contigs.RAST.CDS.1256 or ERR1022325.contigs.RAST.CDS.2589

6. glycogen synthase (ADPGlc), EC 2.4.1.21
   ADP alpha-D-glucoside(2-) → ADP + Glycogen + H+  (cytosol)
   Genes: ERR1022325.contigs.RAST.CDS.1218

7. glycogen phosphorylase
   Glycogen + phosphate → D-Glucose 1-phosphate  (cytosol)
   Genes: ERR1022325.contigs.RAST.CDS.485 or ERR1022325.contigs.RAST.CDS.1252

8. Isomaltose 6-alpha-D-glucanohydrolase, EC 3.2.1.10
   H2O + Isomaltose, Brachiose → 2 D-glucose  (cytosol)
   Genes: ERR1022325.contigs.RAST.CDS.2100

9. maltose-6-phosphate hydrolase, EC 3.2.1.122
   H2O + Maltose 6-phosphate → D-Glucose 6-phosphate + D-glucose  (cytosol)

10. Amylomaltase (maltotriose), EC 2.4.1.25
   Maltose + maltotriose → D-glucose + Maltotetraose  (cytosol)
   Genes: ERR1022325.contigs.RAST.CDS.692 or ERR1022325.contigs.RAST.CDS.486

11. Amylomaltase (maltotetraose), EC 2.4.1.25
   Maltose + Maltotetraose → D-glucose + maltopentaose  (cytosol)
   Genes: ERR1022325.contigs.RAST.CDS.692 or ERR1022325.contigs.RAST.CDS.486

12. Amylomaltase (maltopentaose), EC 2.4.1.25
   Maltose + maltopentaose → D-glucose + Maltohexaose  (cytosol)
   Genes: ERR1022325.contigs.RAST.CDS.486 or ERR1022325.contigs.RAST.CDS.692

13. Amylomaltase (maltohexaose), EC 2.4.1.25
   Maltose + Maltohexaose → D-glucose + maltoheptaose  (cytosol)
   Genes: ERR1022325.contigs.RAST.CDS.692 or ERR1022325.contigs.RAST.CDS.486

14. Maltodextrin glucosidase (maltoheptaose), EC 3.2.1.1
   H2O + maltoheptaose → D-glucose + Maltohexaose  (cytosol)
   Genes: ERR1022325.contigs.RAST.CDS.2100

15. Maltodextrin glucosidase (maltohexaose), EC 3.2.1.1
   H2O + Maltohexaose → D-glucose + maltopentaose  (cytosol)
   Genes: ERR1022325.contigs.RAST.CDS.2100

16. Maltodextrin glucosidase (maltopentaose), EC 3.2.1.1
   H2O + maltopentaose → D-glucose + Maltotetraose  (cytosol)
   Genes: ERR1022325.contigs.RAST.CDS.2100

17. Maltodextrin glucosidase (maltotetraose), EC 3.2.1.1
   H2O + Maltotetraose → D-glucose + maltotriose  (cytosol)
   Genes: ERR1022325.contigs.RAST.CDS.2100

18. Maltodextrin Glucosidase (Maltotriose), EC 3.2.1.20
   H2O + maltotriose → D-glucose + Maltose  (cytosol)
   Genes: ERR1022325.contigs.RAST.CDS.2100

19. Alpha-Glucosidase, EC 3.2.1.20
   H2O + Maltose → 2 D-glucose  (cytosol)
   Genes: ERR1022325.contigs.RAST.CDS.2100 or ERR1022325.contigs.RAST.CDS.2101

Genes: ERR1022325.contigs.RAST.CDS.692, ERR1022325.contigs.RAST.CDS.486, ERR1022325.contigs.RAST.CDS.2426, ERR1022325.contigs.RAST.CDS.207, ERR1022325.contigs.RAST.CDS.2384, ERR1022325.contigs.RAST.CDS.781, ERR1022325.contigs.RAST.CDS.784, ERR1022325.contigs.RAST.CDS.204, ERR1022325.contigs.RAST.CDS.2100, ERR1022325.contigs.RAST.CDS.1792, ERR1022325.contigs.RAST.CDS.2590, ERR1022325.contigs.RAST.CDS.2591, ERR1022325.contigs.RAST.CDS.699, ERR1022325.contigs.RAST.CDS.109, ERR1022325.contigs.RAST.CDS.1256, ERR1022325.contigs.RAST.CDS.2589, ERR1022325.contigs.RAST.CDS.485, ERR1022325.contigs.RAST.CDS.1252, ERR1022325.contigs.RAST.CDS.1218, ERR1022325.contigs.RAST.CDS.2101

Subsystem: Starch and sucrose metabolism